Pathway: Metabolic pathways - Agrilus planipennis (emerald ash borer) (part 6 of 9)
KEGG pathway apln01100
Organism: Agrilus planipennis (emerald ash borer) (Eukaryotes > Animals > Insects > Coleoptera)
Genes are placed on KEGG's reference pathway by orthology. The organism may not use every step.

Further reactions
  D-Aspartate <=> Oxaloacetate. D-Aspartate + H2O + Oxygen <=> Oxaloacetate + Ammonia + Hydrogen peroxide (R00359, EC 1.4.3.1). Catalysed by D-aspartate oxidase: 108740105.
  Acetate <=> Acetyl adenylate. ATP + Acetate <=> Diphosphate + Acetyl adenylate (R00316, EC 6.2.1.1). Catalysed by acetyl-CoA synthetase: AcCoAS.
  Acetyl adenylate <=> Acetyl-CoA. Acetyl adenylate + CoA <=> AMP + Acetyl-CoA (R00236, EC 6.2.1.1). Catalysed by acetyl-CoA synthetase: AcCoAS.
  Acetaldehyde <=> Acetate. Acetaldehyde + NAD+ + H2O <=> Acetate + NADH + H+ (R00710, EC 1.2.1.3). Catalysed by aldehyde dehydrogenase (NAD+): 108739018, 108739019, 108741212, 108741794; aldehyde dehydrogenase family 7 member A1: Aldh7A1.
  Acetaldehyde <=> Acetate. Acetaldehyde + NADP+ + H2O <=> Acetate + NADPH + H+ (R00711, EC 1.2.1.5). Catalysed by aldehyde dehydrogenase (NAD(P)+): 108737710, 108737842.
  Acetyl phosphate <=> Acetate. Acetyl phosphate + H2O <=> Acetate + Orthophosphate (R00317, EC 3.6.1.7). Catalysed by acylphosphatase: 108739238, 108740837.
  Pyruvate <=> Acetyl-CoA. Pyruvate + CoA + NAD+ <=> Acetyl-CoA + CO2 + NADH + H+ (R00209, EC 1.2.1.104). Catalysed by pyruvate dehydrogenase E1 component subunit alpha: 108734458, 108740283, 108741758; pyruvate dehydrogenase E1 component subunit beta: 108735680, 108735681; dihydrolipoyl dehydrogenase: 108734247; pyruvate dehydrogenase E2 component (dihydrolipoyllysine-residue acetyltransferase): muc (108743223).
  Pyruvate <=> (S)-Lactate. (S)-Lactate + NAD+ <=> Pyruvate + NADH + H+ (R00703, EC 1.1.1.27). Catalysed by L-lactate dehydrogenase: 108744231, 108744232, 108744233, 108744234.
  Pyruvate <=> L-Cysteine. L-Cysteine + H2O <=> Hydrogen sulfide + Pyruvate + Ammonia (R00782, EC 4.4.1.1, 4.4.1.13). Catalysed by kynurenine---oxoglutarate transaminase / cysteine-S-conjugate beta-lyase / glutamine---phenylpyruvate transaminase: 108739222, 112904493; cystathionine gamma-lyase: 108734932, 108734934, 108738603, 108741735, 108742392, 112906288.
  L-Cystine <=> Thiocysteine. L-Cystine + H2O <=> Pyruvate + Ammonia + Thiocysteine (R02408, EC 4.4.1.1, 4.4.1.13). Catalysed by kynurenine---oxoglutarate transaminase / cysteine-S-conjugate beta-lyase / glutamine---phenylpyruvate transaminase: 108739222, 112904493; cystathionine gamma-lyase: 108734932, 108734934, 108738603, 108741735, 108742392, 112906288.
  L-Cysteate <=> 3-Sulfopyruvate. L-Cysteate + 2-Oxoglutarate <=> 3-Sulfopyruvate + L-Glutamate (R02433, EC 2.6.1.1). Catalysed by aspartate aminotransferase, cytoplasmic: 108735591, 108741316; aspartate aminotransferase, mitochondrial: Got2.
  3-Sulfinylpyruvate <=> 3-Sulfino-L-alanine. 3-Sulfino-L-alanine + 2-Oxoglutarate <=> 3-Sulfinylpyruvate + L-Glutamate (R02619, EC 2.6.1.1). Catalysed by aspartate aminotransferase, cytoplasmic: 108735591, 108741316; aspartate aminotransferase, mitochondrial: Got2.
  3-Sulfino-L-alanine <=> L-Cysteine. L-Cysteine + Oxygen <=> 3-Sulfino-L-alanine (R00893, EC 1.13.11.20). Catalysed by cysteine dioxygenase: 108735111.
  L-Cysteine + [Enzyme]-cysteine <=> [Enzyme]-S-sulfanylcysteine. [Enzyme]-cysteine + L-Cysteine <=> [Enzyme]-S-sulfanylcysteine + L-Alanine (R07460, EC 2.8.1.7). Catalysed by cysteine desulfurase: 108740778.
  3-Sulfino-L-alanine <=> Hypotaurine. 3-Sulfino-L-alanine <=> Hypotaurine + CO2 (R02466, EC 4.1.1.15, 4.1.1.29). Catalysed by glutamate decarboxylase: 108739428; sulfinoalanine decarboxylase / aspartate 1-decarboxylase: 108735509, b.
  Taurine <=> L-Cysteate. L-Cysteate <=> Taurine + CO2 (R01682, EC 4.1.1.15, 4.1.1.29). Catalysed by glutamate decarboxylase: 108739428; sulfinoalanine decarboxylase / aspartate 1-decarboxylase: 108735509, b.
  Mercaptopyruvate <=> L-Cysteine. L-Cysteine + 2-Oxoglutarate <=> Mercaptopyruvate + Glutamate (R00896, EC 2.6.1.1). Catalysed by aspartate aminotransferase, cytoplasmic: 108735591, 108741316; aspartate aminotransferase, mitochondrial: Got2.
  Phosphoenolpyruvate <=> Pyruvate. Nucleoside triphosphate + Pyruvate <=> NDP + Phosphoenolpyruvate (R02320, EC 2.7.1.40). Catalysed by pyruvate kinase: 108743831, 108743833.
  2-Oxoglutarate <=> Succinyl-CoA. 2-Oxoglutarate + CoA + NAD+ <=> Succinyl-CoA + CO2 + NADH + H+ (R08549, EC 1.2.1.105). Catalysed by 2-oxoglutarate dehydrogenase E1 component: Nc73EF; dihydrolipoyl dehydrogenase: 108734247; 2-oxoglutarate dehydrogenase E2 component (dihydrolipoamide succinyltransferase): 108735488.
  Desmosterol <=> Cholesterol. Cholesterol + NADP+ <=> Desmosterol + H+ + NADPH (R01457, EC 1.3.1.72). Catalysed by Delta24-sterol reductase: 108734397, 108738175.
  7-Dehydrodesmosterol <=> 7-Dehydrocholesterol. 7-Dehydrodesmosterol + NADPH + H+ <=> 7-Dehydrocholesterol + NADP+ (R07507, EC 1.3.1.72). Catalysed by Delta24-sterol reductase: 108734397, 108738175.
  Lathosterol <=> 5alpha-Cholesta-7,24-dien-3beta-ol. Lathosterol + NADP+ <=> 5alpha-Cholesta-7,24-dien-3beta-ol + NADPH + H+ (R05703, EC 1.3.1.72). Catalysed by Delta24-sterol reductase: 108734397, 108738175.
  2-Methylpropanoyl-CoA <=> 2-Methylprop-2-enoyl-CoA. 2-Methylpropanoyl-CoA + Acceptor <=> 2-Methylprop-2-enoyl-CoA + Reduced acceptor (R02661, EC 1.3.8.1, 1.3.8.5, 1.3.8.7). Catalysed by butyryl-CoA dehydrogenase: 108734917, 108736837, 112906402; acyl-CoA dehydrogenase: Mcad; short-chain 2-methylacyl-CoA dehydrogenase: 108739121.
  2-Methylprop-2-enoyl-CoA <=> (S)-3-Hydroxyisobutyryl-CoA. 2-Methylprop-2-enoyl-CoA + H2O <=> (S)-3-Hydroxyisobutyryl-CoA (R04224, EC 4.2.1.17). Catalysed by enoyl-CoA hydratase: Echs1; enoyl-CoA hydratase / long-chain 3-hydroxyacyl-CoA dehydrogenase: Mtpalpha.
  (S)-3-Hydroxyisobutyryl-CoA <=> (S)-3-Hydroxyisobutyrate. (S)-3-Hydroxyisobutyryl-CoA + H2O <=> CoA + (S)-3-Hydroxyisobutyrate (R05064, EC 3.1.2.4). Catalysed by 3-hydroxyisobutyryl-CoA hydrolase: 108734283, 108734331.
  (S)-3-Hydroxyisobutyrate <=> (S)-Methylmalonate semialdehyde. (S)-3-Hydroxyisobutyrate + NAD+ <=> (S)-Methylmalonate semialdehyde + NADH + H+ (R05066, EC 1.1.1.31). Catalysed by 3-hydroxyisobutyrate/3-hydroxypropionate dehydrogenase: 108743183.
  (S)-Methylmalonate semialdehyde <=> Propanoyl-CoA. (S)-Methylmalonate semialdehyde + CoA + NAD+ <=> Propanoyl-CoA + CO2 + NADH + H+ (R00935, EC 1.2.1.27). Catalysed by malonate-semialdehyde dehydrogenase (acetylating) / methylmalonate-semialdehyde dehydrogenase: 108734334.
  (S)-Methylmalonate semialdehyde <=> Methylmalonate. (S)-Methylmalonate semialdehyde + NAD+ + H2O <=> Methylmalonate + NADH + H+ (R03869, EC 1.2.1.3). Catalysed by aldehyde dehydrogenase (NAD+): 108739018, 108739019, 108741212, 108741794; aldehyde dehydrogenase family 7 member A1: Aldh7A1.
  (S)-Methylmalonate semialdehyde <=> L-3-Aminoisobutanoate. L-3-Aminoisobutanoate + 2-Oxoglutarate <=> (S)-Methylmalonate semialdehyde + L-Glutamate (R04188, EC 2.6.1.22). Catalysed by 4-aminobutyrate aminotransferase / (S)-3-amino-2-methylpropionate transaminase: 108734546, 108734547, 112906462.
  2-Methylpropanoyl-CoA <=> [Dihydrolipoyllysine-residue (2-methylpropanoyl)transferase] S-(2-methylpropanoyl)dihydrolipoyllysine. 2-Methylpropanoyl-CoA + Enzyme N6-(dihydrolipoyl)lysine <=> CoA + [Dihydrolipoyllysine-residue (2-methylpropanoyl)transferase] S-(2-methylpropanoyl)dihydrolipoyllysine (R02662, EC 2.3.1.168). Catalysed by 2-oxoisovalerate dehydrogenase E2 component (dihydrolipoyl transacylase): Dbct.
  (9Z,12Z,15Z)-Octadecatrienoic acid <=> Phosphatidylcholine. Phosphatidylcholine + H2O <=> 1-Acyl-sn-glycero-3-phosphocholine + (9Z,12Z,15Z)-Octadecatrienoic acid (R07859, EC 3.1.1.4). Catalysed by secretory phospholipase A2: 108734336, 108736064, 108736065, 112904032, 112906505; calcium-independent phospholipase A2: iPLA2-VIA (108735382).
  Phosphatidylcholine <=> Phosphatidate. Phosphatidylcholine + H2O <=> Phosphatidate + Choline (R01310, EC 3.1.4.4). Catalysed by phospholipase D1/2: 108741102; phospholipase D3/4: 108736173.
  Phosphatidylcholine <=> Phosphatidylserine. Phosphatidylcholine + L-Serine <=> Phosphatidylserine + Choline (R07377). Catalysed by phosphatidylserine synthase 1: l(3)77CDf (108743026).
  Phenylpyruvate <=> 2-Hydroxyphenylacetate. Phenylpyruvate + Oxygen <=> 2-Hydroxyphenylacetate + CO2 (R01372, EC 1.13.11.27). Catalysed by 4-hydroxyphenylpyruvate dioxygenase: 108734260.
  Phenylpyruvate <=> 2-Hydroxy-3-phenylpropenoate (R01378, EC 5.3.2.1). Catalysed by phenylpyruvate tautomerase: 108735183.
  Phenylacetic acid <=> Phenylacetaldehyde. Phenylacetaldehyde + NAD+ + H2O <=> Phenylacetic acid + NADH + H+ (R02536, EC 1.2.1.5). Catalysed by aldehyde dehydrogenase (NAD(P)+): 108737710, 108737842.
  Phenylacetic acid <=> Phenylacetaldehyde. Phenylacetaldehyde + NADP+ + H2O <=> Phenylacetic acid + NADPH + H+ (R02537, EC 1.2.1.5). Catalysed by aldehyde dehydrogenase (NAD(P)+): 108737710, 108737842.
  3-Fumarylpyruvate <=> Fumarate + Pyruvate. 3-Fumarylpyruvate + H2O <=> Fumarate + Pyruvate (R01085, EC 3.7.1.5). Catalysed by acylpyruvate hydrolase: 108733402.
  L-Phenylalanine <=> Phenethylamine. L-Phenylalanine <=> Phenethylamine + CO2 (R00699, EC 4.1.1.28). Catalysed by aromatic-L-amino-acid/L-tryptophan decarboxylase: 108739725, 112905435.
  L-Phenylalanine <=> L-Tyrosine. Tetrahydrobiopterin + L-Phenylalanine + Oxygen <=> Dihydrobiopterin + L-Tyrosine + H2O (R01795, EC 1.14.16.1). Catalysed by phenylalanine-4-hydroxylase: 108737165.
  L-Tyrosine + 3,4-Dihydroxy-L-phenylalanine <=> Dopaquinone. 3,4-Dihydroxy-L-phenylalanine + L-Tyrosine + Oxygen <=> Dopaquinone + 3,4-Dihydroxy-L-phenylalanine + H2O (R02078, EC 1.14.18.1). Catalysed by tyrosinase: 108742826.
  3-(4-Hydroxyphenyl)pyruvate <=> 2-Hydroxy-3-(4-hydroxyphenyl)propenoate (R03342, EC 5.3.2.1). Catalysed by phenylpyruvate tautomerase: 108735183.
  4-Hydroxyphenylacetaldehyde <=> 4-Hydroxyphenylacetate. 4-Hydroxyphenylacetaldehyde + NAD+ + H2O <=> 4-Hydroxyphenylacetate + NADH + H+ (R02695, EC 1.2.1.5). Catalysed by aldehyde dehydrogenase (NAD(P)+): 108737710, 108737842.
  4-Hydroxyphenylacetaldehyde <=> 4-Hydroxyphenylacetate. 4-Hydroxyphenylacetaldehyde + NADP+ + H2O <=> 4-Hydroxyphenylacetate + NADPH + H+ (R02697, EC 1.2.1.5). Catalysed by aldehyde dehydrogenase (NAD(P)+): 108737710, 108737842.
  Caffeate <=> Caffeoyl-CoA. ATP + Caffeate + CoA <=> AMP + Diphosphate + Caffeoyl-CoA (R01943, EC 6.2.1.12). Catalysed by 4-coumarate--CoA ligase: 108743060.
  Ferulate <=> Feruloyl-CoA. ATP + Ferulate + CoA <=> AMP + Diphosphate + Feruloyl-CoA (R02194, EC 6.2.1.12). Catalysed by 4-coumarate--CoA ligase: 108743060.
  Sinapate <=> Sinapoyl-CoA. ATP + Sinapate + CoA <=> AMP + Diphosphate + Sinapoyl-CoA (R02221, EC 6.2.1.12). Catalysed by 4-coumarate--CoA ligase: 108743060.
  5-Hydroxyferulic acid <=> 5-Hydroxyferuloyl-CoA. 5-Hydroxyferulic acid + CoA + ATP <=> 5-Hydroxyferuloyl-CoA + AMP + Diphosphate (R06583, EC 6.2.1.12). Catalysed by 4-coumarate--CoA ligase: 108743060.
  4-Coumaryl alcohol <=> p-Hydroxyphenyl lignin (R04007, EC 1.11.1.7). Catalysed by peroxidase: 108736797; peroxiredoxin 6: 108740239.
  Coniferyl alcohol <=> Guaiacyl lignin (R02596, EC 1.11.1.7). Catalysed by peroxidase: 108736797; peroxiredoxin 6: 108740239.
  Sinapyl alcohol <=> Syringyl lignin (R03919, EC 1.11.1.7). Catalysed by peroxidase: 108736797; peroxiredoxin 6: 108740239.
  2,3-Bisphospho-D-glycerate <=> 2-Phospho-D-glycerate. 2,3-Bisphospho-D-glycerate + H2O <=> 2-Phospho-D-glycerate + Orthophosphate (R09532, EC 3.1.3.80). Catalysed by multiple inositol-polyphosphate phosphatase / 2,3-bisphosphoglycerate 3-phosphatase: Mipp1 (108734578), Mipp2 (108736076).
  D-Ribulose 5-phosphate <=> D-Ribulose. ATP + D-Ribulose <=> ADP + D-Ribulose 5-phosphate (R01526, EC 2.7.1.47). Catalysed by D-ribulokinase: 108732225.
  GMP <=> GDP. GDP + H2O <=> GMP + Orthophosphate (R00328, EC 3.6.1.6). Catalysed by ectonucleoside triphosphate diphosphohydrolase 5/6: 108745101; soluble calcium-activated nucleotidase 1: 108739562.
  Guanosine 3'-diphosphate 5'-triphosphate <=> Guanosine 3',5'-bis(diphosphate). Guanosine 3'-diphosphate 5'-triphosphate + H2O <=> Guanosine 3',5'-bis(diphosphate) + Orthophosphate (R03409, EC 3.6.1.11). Catalysed by exopolyphosphatase: pn (108738351).
  Guanosine 3',5'-bis(diphosphate) <=> GDP. Guanosine 3',5'-bis(diphosphate) + H2O <=> GDP + Diphosphate (R00336, EC 3.1.7.2). Catalysed by guanosine-3',5'-bis(diphosphate) 3'-pyrophosphohydrolase: Mesh1 (108734328).
  GDP <=> GTP. GTP + Pyruvate <=> GDP + Phosphoenolpyruvate (R00430, EC 2.7.1.40). Catalysed by pyruvate kinase: 108743831, 108743833.
  GTP <=> 3',5'-Cyclic GMP. GTP <=> 3',5'-Cyclic GMP + Diphosphate (R00434, EC 4.6.1.1, 4.6.1.2). Catalysed by guanylate cyclase, other: Gyc32E (108732777), Gyc88E (108733361), 108738519, 108744353; adenylate cyclase 1: rut (108736715); adenylate cyclase 2: 108733663, Adcy2 (108742235); adenylate cyclase 3: 108740017; adenylate cyclase 9: Ac13E (108738447); adenylate cyclase 10: 108742398, 108743287; guanylate cyclase soluble subunit alpha: Gycalpha99B (108740637); guanylate cyclase soluble subunit beta: Gycbeta100B (108740641); guanylate cyclase 2F: 108740664; atrial natriuretic peptide receptor 1: 108733837.
  3',5'-Cyclic GMP <=> GMP. 3',5'-Cyclic GMP + H2O <=> GMP (R01234, EC 3.1.4.17, 3.1.4.35). Catalysed by dual 3',5'-cyclic-AMP and -GMP phosphodiesterase 11: 108735878; retinal rod rhodopsin-sensitive cGMP 3',5'-cyclic phosphodiesterase subunit delta: 108742931, 112905588, 112905589, 112906850; high affinity cGMP-specific 3',5'-cyclic phosphodiesterase 9: 108735029; cGMP-specific 3',5'-cyclic phosphodiesterase, invertebrate: 108745273; cGMP-dependent 3',5'-cyclic phosphodiesterase: 108733013; cAMP and cAMP-inhibited cGMP 3',5'-cyclic phosphodiesterase 10: 108736785, 108737157, 108739846, 108739847.
  Xanthosine 5'-phosphate <=> Xanthosine. Xanthosine 5'-phosphate + H2O <=> Xanthosine + Orthophosphate (R02719, EC 3.1.3.5). Catalysed by 5'-nucleotidase: Nt5b, 108743363; 5'-nucleotidase: 108735755, 112903994.
  Xanthosine <=> Xanthine. Xanthosine + Orthophosphate <=> Xanthine + alpha-D-Ribose 1-phosphate (R02297, EC 2.4.2.1). Catalysed by purine-nucleoside phosphorylase: 108732819, 108742620.
  1,7-Dimethylxanthine <=> 1,7-Dimethyluric acid. 1,7-Dimethylxanthine + Oxygen + H2O <=> 1,7-Dimethyluric acid + Hydrogen peroxide (R07977, EC 1.17.3.2). Catalysed by xanthine dehydrogenase/oxidase: 108745232, ry, 112906752.
  dGTP <=> dGMP. dGTP + H2O <=> dGMP + Diphosphate (R01855, EC 3.6.1.-). Catalysed by XTP/dITP diphosphohydrolase: 108740668.
  Deoxyguanosine <=> dGMP. ATP + Deoxyguanosine <=> ADP + dGMP (R01967, EC 2.7.1.145). Catalysed by deoxynucleoside kinase: 108736123, 108740527.
  Deoxyguanosine <=> dGMP. dGMP + H2O <=> Deoxyguanosine + Orthophosphate (R01968, EC 3.1.3.5, 3.1.3.89). Catalysed by 5'-nucleotidase: Nt5b, 108743363; 5'-deoxynucleotidase: 108738763, 112905871; 5'-nucleotidase: 108735755, 112903994.
  Deoxyguanosine <=> Guanine. Deoxyguanosine + Orthophosphate <=> Guanine + 2-Deoxy-D-ribose 1-phosphate (R01969, EC 2.4.2.1). Catalysed by purine-nucleoside phosphorylase: 108732819, 108742620.
  Dihydrofolate <=> Folate. Dihydrofolate + NAD+ <=> Folate + NADH + H+ (R02235, EC 1.5.1.3). Catalysed by dihydrofolate reductase: 108741387.
  Folate <=> Tetrahydrofolate. Tetrahydrofolate + 2 NAD+ <=> Folate + 2 NADH + 2 H+ (R00937, EC 1.5.1.3). Catalysed by dihydrofolate reductase: 108741387.
  Tetrahydrofolate <=> 10-Formyltetrahydrofolate. 10-Formyltetrahydrofolate + NADP+ + H2O <=> Tetrahydrofolate + CO2 + NADPH + H+ (R00941, EC 1.5.1.6). Catalysed by formyltetrahydrofolate dehydrogenase: 108735799.
  Folinic acid <=> 5,10-Methenyltetrahydrofolate. ATP + Folinic acid + H+ <=> ADP + Orthophosphate + 5,10-Methenyltetrahydrofolate (R02301, EC 6.3.3.2). Catalysed by 5-formyltetrahydrofolate cyclo-ligase: 108738300.
  Tetrahydrofolate <=> 10-Formyltetrahydrofolate. L-Methionyl-tRNA + 10-Formyltetrahydrofolate <=> Tetrahydrofolate + N-Formylmethionyl-tRNA (R03940, EC 2.1.2.9). Catalysed by methionyl-tRNA formyltransferase: 108736007.
  Tetrahydrofolate <=> 5,10-Methenyltetrahydrofolate. 5'-Phosphoribosylglycinamide + 5,10-Methenyltetrahydrofolate + H2O <=> 5'-Phosphoribosyl-N-formylglycinamide + Tetrahydrofolate (R04326, EC 2.1.2.2). Catalysed by phosphoribosylamine--glycine ligase / phosphoribosylglycinamide formyltransferase / phosphoribosylformylglycinamidine cyclo-ligase: Gart.
  Folate <=> Tetrahydrofolate. Tetrahydrofolate + 2 NADP+ <=> Folate + 2 NADPH + 2 H+ (R00940, EC 1.5.1.3). Catalysed by dihydrofolate reductase: 108741387.
  Dihydrofolate <=> Folate. Dihydrofolate + NADP+ <=> Folate + NADPH + H+ (R02236, EC 1.5.1.3). Catalysed by dihydrofolate reductase: 108741387.
  Methanethiol <=> Hydrogen sulfide. Methanethiol + Oxygen + H2O <=> Hydrogen sulfide + Formaldehyde + Hydrogen peroxide (R01851, EC 1.8.3.4). Catalysed by methanethiol oxidase: 108741771.
  AMP <=> Adenosine. ATP + Adenosine <=> ADP + AMP (R00185, EC 2.7.1.20). Catalysed by adenosine kinase: 108739642, Adk2 (108740703), 108741078.
  Adenosine <=> Adenine. Adenosine + Orthophosphate <=> Adenine + alpha-D-Ribose 1-phosphate (R01561, EC 2.4.2.1). Catalysed by purine-nucleoside phosphorylase: 108732819, 108742620.
  AMP <=> Adenine. AMP + Diphosphate <=> Adenine + 5-Phospho-alpha-D-ribose 1-diphosphate (R00190, EC 2.4.2.7). Catalysed by adenine phosphoribosyltransferase: 108738235, 112903951.
  ATP <=> 3',5'-Cyclic AMP. ATP <=> 3',5'-Cyclic AMP + Diphosphate (R00089, EC 4.6.1.1). Catalysed by adenylate cyclase 1: rut; adenylate cyclase 2: 108733663, Adcy2; adenylate cyclase 3: 108740017; adenylate cyclase 9: Ac13E; adenylate cyclase 10: 108742398, 108743287.
  3',5'-Cyclic AMP <=> AMP. 3',5'-Cyclic AMP + H2O <=> AMP (R00191, EC 3.1.4.17, 3.1.4.53). Catalysed by cAMP-specific phosphodiesterase 4: 108733578; dual 3',5'-cyclic-AMP and -GMP phosphodiesterase 11: 108735878; cGMP-dependent 3',5'-cyclic phosphodiesterase: 108733013; high affinity cAMP-specific 3',5'-cyclic phosphodiesterase 7: 108734071; high affinity cAMP-specific and IBMX-insensitive 3',5'-cyclic phosphodiesterase 8: 108739519; cAMP and cAMP-inhibited cGMP 3',5'-cyclic phosphodiesterase 10: 108736785, 108737157, 108739846, 108739847.
  dATP <=> dADP. dATP + Pyruvate <=> dADP + Phosphoenolpyruvate (R01138, EC 2.7.1.40). Catalysed by pyruvate kinase: 108743831, 108743833.
  dADP <=> dAMP. ATP + dAMP <=> ADP + dADP (R01547, EC 2.7.4.3). Catalysed by adenylate kinase: 108734753, 108735411, 108738372, Ak2, 108743642; adenylate kinase: Ak6.
  dAMP <=> Deoxyadenosine. dAMP + H2O <=> Deoxyadenosine + Orthophosphate (R02088, EC 3.1.3.5, 3.1.3.89). Catalysed by 5'-nucleotidase: Nt5b, 108743363; 5'-deoxynucleotidase: 108738763, 112905871; 5'-nucleotidase: 108735755, 112903994.
  Deoxyadenosine <=> Deoxyinosine. Deoxyadenosine + H2O <=> Deoxyinosine + Ammonia (R02556, EC 3.5.4.4). Catalysed by adenosine deaminase CECR1: 108737123, 108743497, 108743498.
  Deoxyadenosine <=> Adenine. Deoxyadenosine + Orthophosphate <=> Adenine + 2-Deoxy-D-ribose 1-phosphate (R02557, EC 2.4.2.1). Catalysed by purine-nucleoside phosphorylase: 108732819, 108742620.
  dAMP <=> Deoxyadenosine. ATP + Deoxyadenosine <=> ADP + dAMP (R02089, EC 2.7.1.145). Catalysed by deoxynucleoside kinase: 108736123, 108740527.
  Sulfite <=> Sulfate. Sulfite + Oxygen + H2O <=> Sulfate + Hydrogen peroxide (R00533, EC 1.8.3.1). Catalysed by sulfite oxidase: 108741213, 112904886.
  Hydrogen sulfide <=> S-Sulfanylglutathione. Hydrogen sulfide + Glutathione + Quinone <=> S-Sulfanylglutathione + Hydroquinone (R11929, EC 1.8.5.8). Catalysed by eukaryotic sulfide quinone oxidoreductase: Sqor (108744482).
  S-Sulfanylglutathione <=> Sulfite. S-Sulfanylglutathione + Oxygen + H2O <=> Glutathione + Sulfite (R08678, EC 1.13.11.18). Catalysed by sulfur dioxygenase: 108745198.
  Cob(I)yrinate a,c diamide <=> Adenosyl cobyrinate a,c diamide. Cob(I)yrinate a,c diamide + ATP <=> Adenosyl cobyrinate a,c diamide + Triphosphate (R05220, EC 2.5.1.17). Catalysed by cob(I)alamin adenosyltransferase: 108740384.
  1-(5'-Phosphoribosyl)-5-amino-4-imidazolecarboxamide <=> 5-Amino-4-imidazolecarboxyamide. 1-(5'-Phosphoribosyl)-5-amino-4-imidazolecarboxamide + Diphosphate <=> 5-Amino-4-imidazolecarboxyamide + 5-Phospho-alpha-D-ribose 1-diphosphate (R04378, EC 2.4.2.7). Catalysed by adenine phosphoribosyltransferase: 108738235, 112903951.
  Hypoxanthine <=> Deoxyinosine. Deoxyinosine + Orthophosphate <=> Hypoxanthine + 2-Deoxy-D-ribose 1-phosphate (R02748, EC 2.4.2.1). Catalysed by purine-nucleoside phosphorylase: 108732819, 108742620.
  IMP <=> GMP. IMP + Ammonia + NADP+ <=> GMP + NADPH + H+ (R01134, EC 1.7.1.7). Catalysed by GMP reductase: 108743563.
  Dimethylallyl diphosphate <=> tRNA containing 6-isopentenyladenosine. Dimethylallyl diphosphate + tRNA adenine <=> Diphosphate + tRNA containing 6-isopentenyladenosine (R01122, EC 2.5.1.75). Catalysed by tRNA dimethylallyltransferase: 108742956.
  3-Methyl-2-oxobutanoic acid <=> [Dihydrolipoyllysine-residue (2-methylpropanoyl)transferase] S-(2-methylpropanoyl)dihydrolipoyllysine. 3-Methyl-2-oxobutanoic acid + Enzyme N6-(lipoyl)lysine <=> [Dihydrolipoyllysine-residue (2-methylpropanoyl)transferase] S-(2-methylpropanoyl)dihydrolipoyllysine + CO2 (R01701, EC 1.2.4.4). Catalysed by 2-oxoisovalerate dehydrogenase E1 component subunit alpha: BckdhA; 2-oxoisovalerate dehydrogenase E1 component subunit beta: BckdhB.
  2-Oxobutanoate <=> 2-(alpha-Hydroxypropyl)thiamine diphosphate. 2-Oxobutanoate + Thiamin diphosphate <=> 2-(alpha-Hydroxypropyl)thiamine diphosphate + CO2 (R10996, EC 1.2.4.4). Catalysed by 2-oxoisovalerate dehydrogenase E1 component subunit alpha: BckdhA; 2-oxoisovalerate dehydrogenase E1 component subunit beta: BckdhB.
  2-(alpha-Hydroxypropyl)thiamine diphosphate <=> Enzyme N6-(S-propyldihydrolipoyl)lysine. 2-(alpha-Hydroxypropyl)thiamine diphosphate + Enzyme N6-(lipoyl)lysine <=> Enzyme N6-(S-propyldihydrolipoyl)lysine + Thiamin diphosphate (R10997, EC 1.2.4.4). Catalysed by 2-oxoisovalerate dehydrogenase E1 component subunit alpha: BckdhA; 2-oxoisovalerate dehydrogenase E1 component subunit beta: BckdhB.
  (S)-3-Methyl-2-oxopentanoic acid <=> [Dihydrolipoyllysine-residue (2-methylpropanoyl)transferase] S-(2-methylbutanoyl)dihydrolipoyllysine. (S)-3-Methyl-2-oxopentanoic acid + Enzyme N6-(lipoyl)lysine <=> [Dihydrolipoyllysine-residue (2-methylpropanoyl)transferase] S-(2-methylbutanoyl)dihydrolipoyllysine + CO2 (R04225, EC 1.2.4.4). Catalysed by 2-oxoisovalerate dehydrogenase E1 component subunit alpha: BckdhA; 2-oxoisovalerate dehydrogenase E1 component subunit beta: BckdhB.
  (S)-2-Methylbutanoyl-CoA <=> [Dihydrolipoyllysine-residue (2-methylpropanoyl)transferase] S-(2-methylbutanoyl)dihydrolipoyllysine. (S)-2-Methylbutanoyl-CoA + Enzyme N6-(dihydrolipoyl)lysine <=> CoA + [Dihydrolipoyllysine-residue (2-methylpropanoyl)transferase] S-(2-methylbutanoyl)dihydrolipoyllysine (R03174, EC 2.3.1.168). Catalysed by 2-oxoisovalerate dehydrogenase E2 component (dihydrolipoyl transacylase): Dbct.
  alpha-D-Glucose <=> D-Fructose (R00878, EC 5.3.1.5). Catalysed by xylose isomerase: 108744692.
  D-Fructose <=> D-Fructose 6-phosphate. ATP + D-Fructose <=> ADP + D-Fructose 6-phosphate (R00760, EC 2.7.1.1). Catalysed by hexokinase: 108740588.
  D-Fructose 1-phosphate <=> Glycerone phosphate. D-Fructose 1-phosphate <=> Glycerone phosphate + D-Glyceraldehyde (R02568, EC 4.1.2.13). Catalysed by fructose-bisphosphate aldolase, class I: 108732624, 108739654, 108744533.
  alpha-D-Glucose <=> beta-D-Glucose (R01602, EC 5.1.3.3). Catalysed by aldose 1-epimerase: 108735662, 108739536, 108743491.
  beta-D-Glucose <=> beta-D-Glucose 6-phosphate. ATP + beta-D-Glucose <=> ADP + beta-D-Glucose 6-phosphate (R01600, EC 2.7.1.1). Catalysed by hexokinase: 108740588.
  CMP <=> Cytidine. CMP + H2O <=> Cytidine + Orthophosphate (R00511, EC 3.1.3.5, 3.1.3.91). Catalysed by 5'-nucleotidase: Nt5b, 108743363; 5'-nucleotidase: 108735755, 112903994; 7-methylguanosine nucleotidase: cN-IIIB (108745149).
  Cytidine <=> Uridine. Cytidine + H2O <=> Uridine + Ammonia (R01878, EC 3.5.4.5). Catalysed by cytidine deaminase: 108735197.
  Malonate <=> Malonyl-CoA. ATP + Malonate + CoA <=> AMP + Diphosphate + Malonyl-CoA (R12300, EC 6.2.1.76, 6.2.1.-). Catalysed by malonyl-CoA/methylmalonyl-CoA synthetase: Acsf3.
  Uracil <=> Pseudouridine 5'-phosphate. Uracil + D-Ribose 5-phosphate <=> Pseudouridine 5'-phosphate + H2O (R01055, EC 4.2.1.70). Catalysed by pseudouridylate synthase / pseudouridine kinase: 108733691, 108733740.
  CMP <=> Cytidine. ATP + Cytidine <=> ADP + CMP (R00513, EC 2.7.1.48). Catalysed by uridine kinase: 108735751, l(2)k01209 (108744691).
  CMP <=> Cytidine. UTP + Cytidine <=> UDP + CMP (R00516). Catalysed by uridine kinase: 108735751, l(2)k01209.
  CMP <=> Cytidine. GTP + Cytidine <=> GDP + CMP (R00517, EC 2.7.1.48). Catalysed by uridine kinase: 108735751, l(2)k01209.
  CMP <=> Cytidine. dATP + Cytidine <=> dADP + CMP (R01548). Catalysed by uridine kinase: 108735751, l(2)k01209.
  CMP <=> Cytidine. dGTP + Cytidine <=> dGDP + CMP (R02091). Catalysed by uridine kinase: 108735751, l(2)k01209.
  CMP <=> Cytidine. dCTP + Cytidine <=> dCDP + CMP (R02371). Catalysed by uridine kinase: 108735751, l(2)k01209.
  CMP <=> Cytidine. dUTP + Cytidine <=> dUDP + CMP (R02372). Catalysed by uridine kinase: 108735751, l(2)k01209.
  CDP <=> CMP. ATP + CMP <=> ADP + CDP (R00512, EC 2.7.4.14). Catalysed by UMP-CMP kinase: Dak1.
  dUDP <=> dUMP. ATP + dUMP <=> ADP + dUDP (R02098, EC 2.7.4.9). Catalysed by dTMP kinase: 108744140.
  dUMP <=> dCMP. dCMP + H2O <=> dUMP + Ammonia (R01663, EC 3.5.4.12). Catalysed by dCMP deaminase: 108740210, 108742834, 108742835.
  D-Proline <=> 1-Pyrroline-2-carboxylate. D-Proline + Oxygen <=> 1-Pyrroline-2-carboxylate + Hydrogen peroxide (R02894, EC 1.4.3.3). Catalysed by D-amino-acid oxidase: Daao2.
  L-Serine <=> L-Cysteine. L-Serine + Hydrogen sulfide <=> L-Cysteine + H2O (R00891, EC 4.2.1.22). Catalysed by cystathionine beta-synthase: 108742572.
  L-Serine <=> 5,10-Methylenetetrahydromethanopterin. L-Serine + 5,6,7,8-Tetrahydromethanopterin <=> 5,10-Methylenetetrahydromethanopterin + Glycine + H2O (R09099, EC 2.1.2.1). Catalysed by glycine hydroxymethyltransferase: Shmt.
  UDP-N-acetyl-alpha-D-glucosamine <=> Chitin. UDP-N-acetyl-alpha-D-glucosamine + Chitin <=> UDP + Chitin (R02335, EC 2.4.1.16). Catalysed by chitin synthase: kkv (108732965), 108737645, 112905707.
  Chitin <=> N-Acetyl-D-glucosamine. Chitin + H2O <=> N-Acetyl-D-glucosamine + Chitin (R01206, EC 3.2.1.14). Catalysed by chitinase: 108733467, Cht5 (108735292), 108737880, 108737881, 108737910, Cht7 (108741275), 108743657, 108745106, 112904480, 112904481, 112906424.
  Chitin <=> Chitobiose. Chitin + H2O <=> Chitobiose + Chitin (R02334, EC 3.2.1.14). Catalysed by chitinase: 108733467, Cht5, 108737880, 108737881, 108737910, Cht7, 108743657, 108745106, 112904480, 112904481, 112906424.
  Chitobiose <=> N-Acetyl-D-glucosamine. Chitobiose + H2O <=> 2 N-Acetyl-D-glucosamine (R00022, EC 3.2.1.52). Catalysed by hexosaminidase: Hexo1, 108742753, Hexo2.
  Uroporphyrinogen I <=> Coproporphyrinogen I. Uroporphyrinogen I <=> Coproporphyrinogen I + 4 CO2 (R04972, EC 4.1.1.37). Catalysed by uroporphyrinogen decarboxylase: 108736813.
  Heme <=> Cytochrome c. Cytochrome c <=> Apocytochrome c + Heme (R02480, EC 4.4.1.17). Catalysed by cytochrome c heme-lyase: 108744530, 108744532, 108744534.
  Heme <=> Heme O. Heme + H2O + trans,trans-Farnesyl diphosphate <=> Heme O + Diphosphate (R07411, EC 2.5.1.141). Catalysed by heme o synthase: Cox10 (108733764).
  Heme O <=> Heme A. Heme O + H2O + 2 Acceptor <=> Heme A + 2 Reduced acceptor (R07412, EC 1.17.99.9). Catalysed by heme a synthase: 108739067.
  L-Proline <=> Hydroxyproline. L-Proline + 2-Oxoglutarate + Oxygen <=> Hydroxyproline + Succinate + CO2 (R01252, EC 1.14.11.2). Catalysed by prolyl 4-hydroxylase: PH4alphaEFB (108741668).
  Hydroxyproline <=> L-1-Pyrroline-3-hydroxy-5-carboxylate. Hydroxyproline + NAD+ <=> L-1-Pyrroline-3-hydroxy-5-carboxylate + NADH + H+ (R03291, EC 1.5.1.2). Catalysed by pyrroline-5-carboxylate reductase: 108738580, P5cr, P5cr-2.
  Hydroxyproline <=> L-1-Pyrroline-3-hydroxy-5-carboxylate. Hydroxyproline + NADP+ <=> L-1-Pyrroline-3-hydroxy-5-carboxylate + NADPH + H+ (R03293, EC 1.5.1.2). Catalysed by pyrroline-5-carboxylate reductase: 108738580, P5cr, P5cr-2.
  alpha-D-Ribose 1-phosphate <=> D-Ribose 5-phosphate (R01057, EC 5.4.2.2). Catalysed by phosphoglucomutase: Pgm1.
  UMP <=> Uridine. UMP + H2O <=> Uridine + Orthophosphate (R00963, EC 3.1.3.5). Catalysed by 5'-nucleotidase: Nt5b, 108743363; 5'-nucleotidase: 108735755, 112903994.
  UMP <=> Uridine. UTP + Uridine <=> UDP + UMP (R00967). Catalysed by uridine kinase: 108735751, l(2)k01209.
  UMP <=> Uridine. GTP + Uridine <=> GDP + UMP (R00968, EC 2.7.1.48). Catalysed by uridine kinase: 108735751, l(2)k01209.
  UMP <=> Uridine. ITP + Uridine <=> IDP + UMP (R00970). Catalysed by uridine kinase: 108735751, l(2)k01209.
  UMP <=> Uridine. dGTP + Uridine <=> dGDP + UMP (R01880). Catalysed by uridine kinase: 108735751, l(2)k01209.
  UMP <=> Uridine. dTTP + Uridine <=> dTDP + UMP (R02097). Catalysed by uridine kinase: 108735751, l(2)k01209.
  UMP <=> Uridine. dCTP + Uridine <=> dCDP + UMP (R02327). Catalysed by uridine kinase: 108735751, l(2)k01209.
  UMP <=> Uridine. dUTP + Uridine <=> dUDP + UMP (R02332). Catalysed by uridine kinase: 108735751, l(2)k01209.
  Riboflavin <=> FMN. FMN + H2O <=> Riboflavin + Orthophosphate (R00548, EC 3.1.3.2). Catalysed by low molecular weight phosphotyrosine protein phosphatase: 108744736, 112904829; lysosomal acid phosphatase: 108735885, 108740634, 112904573.
  Thiamin diphosphate <=> Thiamin monophosphate. Thiamin diphosphate + H2O <=> Thiamin monophosphate + Orthophosphate (R00615, EC 3.6.1.15). Catalysed by nucleoside-triphosphatase: 108743294.
  Thiamin diphosphate <=> Thiamin triphosphate. Thiamin diphosphate + ADP <=> Thiamin triphosphate + AMP (R11319, EC 2.7.4.3). Catalysed by adenylate kinase: 108734753, 108735411, 108738372, Ak2, 108743642.
  1-Phosphatidyl-D-myo-inositol <=> Inositol 1-phosphate. 1-Phosphatidyl-D-myo-inositol + H2O <=> Inositol 1-phosphate + 1,2-Diacyl-sn-glycerol (R03332, EC 3.1.4.11). Catalysed by phosphatidylinositol phospholipase C, gamma-1: sl; phosphatidylinositol phospholipase C, beta: Plc21C, norpA, 112903968; phosphatidylinositol phospholipase C, epsilon: 108732728.
  Inositol 1-phosphate <=> myo-Inositol. Inositol 1-phosphate + H2O <=> myo-Inositol + Orthophosphate (R01185, EC 3.1.3.25). Catalysed by myo-inositol-1(or 4)-monophosphatase: 108739241, 108739242, 108744679.
